One subsystem of Path2Models BMID000000142395, a genome-scale metabolic model of Lactobacillus salivarius (strain CECT 5713): 4 reactions and 3 genes.
The model assigns no subsystems; reactions are grouped by the KEGG pathway of their KEGG reaction, so a group may be only a fragment of its pathway. Arrows are two-way because the pipeline did not curate directions.

- 2 H(+) + succinate(2-) + NADPH <-> 4-oxobutanoate + H2O + NADP(+) in the intracellular. Succinate-semialdehyde:NADP+ oxidoreductase (EC 1.2.1.16, 1.2.1.79), encoded by HN6_01080. KEGG R00714.
- 2 H(+) + NADH(2-) + succinate(2-) <-> 4-oxobutanoate + H2O + NAD(+) in the intracellular. Succinate-semialdehyde:NAD+ oxidoreductase (EC 1.2.1.16, 1.2.1.24), encoded by HN6_01080. KEGG R00713.
- 3,4-dihydroxyphenylethyleneglycol + NAD(+) <-> H(+) + NADH(2-) + 3,4-dihydroxymandelaldehyde in the intracellular. 3,4-dihydroxyphenylethyleneglycol:NAD+ oxidoreductase (EC 1.1.1.1), encoded by HN6_01645. KEGG R04880.
- H(+) + NADH(2-) + (4-hydroxyphenyl)acetaldehyde <-> 2-(4-hydroxyphenyl)ethanol + NAD(+) in the intracellular. 4-Hydroxyphenylethanol:NAD+ oxidoreductase (EC 1.1.1.1, 1.1.1.90), encoded by HN6_01525. KEGG R04304.

Genes: HN6_01080, HN6_01645, HN6_01525

Subsystem: Tyrosine metabolism